Fatty acid synthesis in an organism or community that the file does not name
Subsystem of SRR9205804.asm1 (Gibbons-Lab/2021_microbiome_course_data), a genome-scale metabolic model of an organism or community that the file does not name. It holds 4 reactions and 6 genes.
The model file names no subsystems; reactions are grouped by the subsystem or pathway that their identifiers have in BiGG, VMH, KEGG or MetaCyc, so a group may be only a fragment of its pathway.

1. Fatty acid biosynthesis (n-C14:1)
   Dodecanoyl-ACP (n-C12:0ACP) + 2 H+ + Malonyl-[acyl-carrier protein] + NADPH → Acyl carrier protein + CO2 + H2O + NADP+ + Cis-tetradec-7-enoyl-[acyl-carrier protein] (n-C14:1)  (cytosol)
   Genes: (k141_22_20 and k141_49_8 and k141_58_127) or (k141_22_20 and k141_35_57 and k141_49_8 and k141_58_127)
   MetaNetX MNXR99417

2. B-ketoacyl synthetase (octadecanoate), EC 2.3.1.41
   Acetyl-CoA + 23 H+ + 8 Malonyl CoA + 16 NADPH → 8 CO2 + 9 CoA + 7 H2O + 16 NADP+ + Octadecanoate (n-C18:0)  (cytosol)
   Genes: (k141_16_69 and k141_35_57 and k141_49_8 and k141_58_127) or (k141_16_69 and k141_35_57 and k141_44_223 and k141_49_8 and k141_58_127)
   MetaNetX MNXR100911

3. B-ketoacyl synthetase (n-C18:1)
   Acetyl-CoA + 22 H+ + 8 Malonyl CoA + 15 NADPH → 8 CO2 + 9 CoA + 7 H2O + 15 NADP+ + Octadecenoate (n-C18:1)  (cytosol)
   Genes: (k141_16_69 and k141_35_57 and k141_49_8 and k141_58_127) or (k141_16_69 and k141_35_57 and k141_44_223 and k141_49_8 and k141_58_127)
   MetaNetX MNXR100915

4. B-ketoacyl synthetase (n-C16:1)
   Acetyl-CoA + 19 H+ + 7 Malonyl CoA + 13 NADPH → 7 CO2 + 8 CoA + 6 H2O + Hexadecenoate (n-C16:1) + 13 NADP+  (cytosol)
   Genes: (k141_16_69 and k141_35_57 and k141_49_8 and k141_58_127) or (k141_16_69 and k141_35_57 and k141_44_223 and k141_49_8 and k141_58_127)
   MetaNetX MNXR100923